iAB_RBC_283 (z-haiman/iRBC_GEM): Cell Envelope Biosynthesis
Organism: an organism or community that the file does not name
3 reactions and 3 genes.
The model file names no subsystems; reactions are grouped by the subsystem or pathway that their identifiers have in BiGG, VMH, KEGG or MetaCyc, so a group may be only a fragment of its pathway.

1. UTP-glucose-1-phosphate uridylyltransferase (irreversible), EC 2.7.7.9, 2.7.7.64
   D-Glucose 1-phosphate + H+ + UTP <=> Diphosphate + UDPglucose  (cytosol)
   Genes: UGP2 or UGP2

2. UDPglucose 6-dehydrogenase, EC 1.1.1.22
   H2O + 2 NAD+ + UDPglucose => 3 H+ + 2 NADH + UDP-D-glucuronate  (cytosol)
   Genes: UGDH

3. Myo-inositol 1-phosphatase, EC 3.1.3.25
   H2O + 1D-myo-Inositol 1-phosphate => Myo-Inositol + Phosphate  (cytosol)
   Genes: IMPA1